EMBL GEMs Salmonella enterica subsp enterica serovar Typhi str CT18: Membrane Lipid Metabolism
Organism: Salmonella enterica subsp enterica serovar Typhi str CT18
64 reactions and 31 genes.
The model file names no subsystems; reactions are grouped by the subsystem or pathway that their identifiers have in BiGG, VMH, KEGG or MetaCyc, so a group may be only a fragment of its pathway.

- Butanoyl-CoA + FAD <=> Crotonoyl-CoA + FADH2 in the cytosol. Acyl-CoA dehydrogenase (butanoyl-CoA) (EC 1.3.99.3), encoded by NP_454683.1 or NP_454921.1 or NP_458811.3.
- (S)-3-Hydroxybutanoyl-CoA <=> Crotonoyl-CoA + H2O in the cytosol. 3-hydroxyacyl-CoA dehydratase (3-hydroxybutanoyl-CoA) (EC 4.2.1.55), encoded by NP_456929.1 or NP_457769.1.
- FAD + Hexanoyl-CoA (n-C6:0CoA) <=> FADH2 + Trans-Hex-2-enoyl-CoA in the cytosol. Acyl-CoA dehydrogenase (hexanoyl-CoA) (EC 1.3.99.3), encoded by NP_454683.1 or NP_454921.1 or NP_458811.3.
- (S)-3-Hydroxyhexanoyl-CoA <=> H2O + Trans-Hex-2-enoyl-CoA in the cytosol. 3-hydroxyacyl-CoA dehydratase (3-hydroxyhexanoyl-CoA) (EC 4.2.1.74), encoded by NP_456929.1 or NP_457769.1.
- FAD + Octanoyl-CoA (n-C8:0CoA) <=> FADH2 + Trans-Oct-2-enoyl-CoA in the cytosol. Acyl-CoA dehydrogenase (octanoyl-CoA) (EC 1.3.99.3), encoded by NP_454683.1 or NP_454921.1 or NP_458811.3.
- (S)-3-Hydroxyoctanoyl-CoA <=> H2O + Trans-Oct-2-enoyl-CoA in the cytosol. 3-hydroxyacyl-CoA dehydratase (3-hydroxyoctanoyl-CoA) (EC 4.2.1.74), encoded by NP_456929.1 or NP_457769.1.
- Dodecanoyl-CoA (n-C12:0CoA) + FAD => Trans-Dodec-2-enoyl-CoA + FADH2 in the cytosol. Acyl-CoA dehydrogenase (dodecanoyl-CoA) (EC 1.3.99.3), encoded by NP_454683.1 or NP_454921.1 or NP_458811.3.
- (S)-3-Hydroxydodecanoyl-CoA <=> Trans-Dodec-2-enoyl-CoA + H2O in the cytosol. 3-hydroxyacyl-CoA dehydratase (3-hydroxydodecanoyl-CoA) (EC 4.2.1.74), encoded by NP_456929.1 or NP_457769.1.
- FAD + Tetradecanoyl-CoA (n-C14:0CoA) <=> FADH2 + Trans-Tetradec-2-enoyl-CoA in the cytosol. Acyl-CoA dehydrogenase (tetradecanoyl-CoA) (EC 1.3.99.3), encoded by NP_454683.1 or NP_454921.1 or NP_458811.3.
- Tetradecenoyl-CoA (n-C14:1CoA) <=> Trans-Tetradec-2-enoyl-CoA in the cytosol. 3-cis-2-trans-enoyl-CoA isomerase (EC 5.3.3.8), encoded by NP_456485.1 or NP_457769.1.
- (S)-3-Hydroxytetradecanoyl-CoA <=> H2O + Trans-Tetradec-2-enoyl-CoA in the cytosol. 3-hydroxyacyl-CoA dehydratase (3-hydroxytetradecanoyl-CoA) (EC 4.2.1.74), encoded by NP_456929.1 or NP_457769.1.
- FAD + Stearoyl-CoA (n-C18:0CoA) <=> FADH2 + Trans-Octadec-2-enoyl-CoA in the cytosol. Acyl-CoA dehydrogenase (octadecanoyl-CoA), encoded by NP_454683.1 or NP_454921.1 or NP_458811.3.
- Octadecenoyl-CoA (n-C18:1CoA) <=> Trans-Octadec-2-enoyl-CoA in the cytosol. 3-cis-2-trans-enoyl-CoA isomerase (EC 5.3.3.8), encoded by NP_456485.1 or NP_457769.1.
- (S)-3-Hydroxyoctadecanoyl-CoA <=> H2O + Trans-Octadec-2-enoyl-CoA in the cytosol. 3-hydroxyacyl-CoA dehydratase (3-hydroxyoctadecanoyl-CoA) (EC 4.2.1.134), encoded by NP_456929.1 or NP_457769.1.
- Hexadecenoyl-CoA (n-C16:1CoA) <=> Trans-Hexadec-2-enoyl-CoA in the cytosol. 3-cis-2-trans-enoyl-CoA isomerase (EC 5.3.3.8), encoded by NP_456485.1 or NP_457769.1.
- FAD + Palmitoyl-CoA (n-C16:0CoA) <=> FADH2 + Trans-Hexadec-2-enoyl-CoA in the cytosol. Acyl-CoA dehydrogenase (hexadecanoyl-CoA) (EC 1.3.99.3), encoded by NP_454683.1 or NP_454921.1 or NP_458811.3.
- (S)-3-Hydroxyhexadecanoyl-CoA <=> H2O + Trans-Hexadec-2-enoyl-CoA in the cytosol. 3-hydroxyacyl-CoA dehydratase (3-hydroxyhexadecanoyl-CoA) (EC 4.2.1.74), encoded by NP_456929.1 or NP_457769.1.
- 2 Acetyl-CoA <=> Acetoacetyl-CoA + CoA in the cytosol. Acetyl-CoA C-acetyltransferase (EC 2.3.1.9), encoded by NP_456930.1 or NP_457414.1 or NP_457770.1.
- Acetoacetyl-CoA + H+ + NADH <=> (S)-3-Hydroxybutanoyl-CoA + NAD+ in the cytosol. 3-hydroxyacyl-CoA dehydrogenase (acetoacetyl-CoA) (EC 1.1.1.35), encoded by NP_456929.1 or NP_457769.1.
- (S)-3-Hydroxybutanoyl-CoA + NAD+ => Acetoacetyl-CoA + H+ + NADH in the cytosol. 3-hydroxyacyl-CoA dehydrogenase (acetoacetyl-CoA) (EC 1.1.1.35), encoded by NP_456485.1 or NP_456929.1 or NP_457769.1.
- Acetoacetyl-CoA + CoA => 2 Acetyl-CoA in the cytosol. 3-ketoacyl-CoA thiolase (EC 2.3.1.9), encoded by NP_456930.1 or NP_457770.1.
- Acetyl-CoA + Butanoyl-CoA <=> 3-Oxohexanoyl-CoA + CoA in the cytosol. Acetyl-CoA C-acyltransferase (butanoyl-CoA) (r) (EC 2.3.1.9), encoded by NP_456930.1 or NP_457770.1.
- 3-Oxohexanoyl-CoA + H+ + NADH <=> (S)-3-Hydroxyhexanoyl-CoA + NAD+ in the cytosol. 3-hydroxyacyl-CoA dehydrogenase (3-oxohexanoyl-CoA) (EC 1.1.1.35), encoded by NP_456929.1 or NP_457769.1.
- (S)-3-Hydroxyhexanoyl-CoA + NAD+ => 3-Oxohexanoyl-CoA + H+ + NADH in the cytosol. 3-hydroxyacyl-CoA dehydrogenase (3-oxohexanoyl-CoA) (EC 1.1.1.35), encoded by NP_456485.1 or NP_456929.1 or NP_457769.1.
- Acetyl-CoA + Hexanoyl-CoA (n-C6:0CoA) <=> 3-Oxooctanoyl-CoA + CoA in the cytosol. Acetyl-CoA C-acyltransferase (hexanoyl-CoA) (r) (EC 2.3.1.9), encoded by NP_456930.1 or NP_457770.1.
- 3-Oxooctanoyl-CoA + H+ + NADH <=> (S)-3-Hydroxyoctanoyl-CoA + NAD+ in the cytosol. 3-hydroxyacyl-CoA dehydrogenase (3-oxooctanoyl-CoA) (EC 1.1.1.35), encoded by NP_456929.1 or NP_457769.1.
- (S)-3-Hydroxyoctanoyl-CoA + NAD+ => 3-Oxooctanoyl-CoA + H+ + NADH in the cytosol. 3-hydroxyacyl-CoA dehydrogenase (3-oxooctanoyl-CoA) (EC 1.1.1.35), encoded by NP_456485.1 or NP_456929.1 or NP_457769.1.
- Acetyl-CoA + Octanoyl-CoA (n-C8:0CoA) <=> 3-Oxodecanoyl-CoA + CoA in the cytosol. Acetyl-CoA C-acyltransferase (octanoyl-CoA) (r) (EC 2.3.1.9), encoded by NP_456930.1 or NP_457770.1.
- 3-Oxodecanoyl-CoA + H+ + NADH <=> (S)-3-Hydroxydecanoyl-CoA + NAD+ in the cytosol. 3-hydroxyacyl-CoA dehydrogenase (3-oxodecanoyl-CoA) (EC 1.1.1.35), encoded by NP_456929.1 or NP_457769.1.
- (S)-3-Hydroxydecanoyl-CoA <=> Trans-Dec-2-enoyl-CoA + H2O in the cytosol. 3-hydroxyacyl-CoA dehydratase (3-hydroxydecanoyl-CoA) (EC 4.2.1.74), encoded by NP_456929.1 or NP_457769.1.
- Decanoyl-CoA (n-C10:0CoA) + FAD <=> Trans-Dec-2-enoyl-CoA + FADH2 in the cytosol. Acyl-CoA dehydrogenase (decanoyl-CoA) (EC 1.3.99.3), encoded by NP_454683.1 or NP_454921.1 or NP_458811.3.
- (S)-3-Hydroxydecanoyl-CoA + NAD+ => 3-Oxodecanoyl-CoA + H+ + NADH in the cytosol. 3-hydroxyacyl-CoA dehydrogenase (3-oxodecanoyl-CoA) (EC 1.1.1.35), encoded by NP_456485.1 or NP_456929.1 or NP_457769.1.
- Acetyl-CoA + Dodecanoyl-CoA (n-C12:0CoA) <=> 3-Oxotetradecanoyl-CoA + CoA in the cytosol. Acetyl-CoA C-acyltransferase (dodecanoyl-CoA) (r) (EC 2.3.1.9), encoded by NP_456930.1 or NP_457770.1.
- 3-Oxotetradecanoyl-CoA + H+ + NADH <=> (S)-3-Hydroxytetradecanoyl-CoA + NAD+ in the cytosol. 3-hydroxyacyl-CoA dehydrogenase (3-oxotetradecanoyl-CoA) (EC 1.1.1.35), encoded by NP_456929.1 or NP_457769.1.
- (S)-3-Hydroxytetradecanoyl-CoA + NAD+ => 3-Oxotetradecanoyl-CoA + H+ + NADH in the cytosol. 3-hydroxyacyl-CoA dehydrogenase (3-oxotetradecanoyl-CoA) (EC 1.1.1.35), encoded by NP_456485.1 or NP_456929.1 or NP_457769.1.
- Acetyl-CoA + Tetradecanoyl-CoA (n-C14:0CoA) <=> 3-Oxohexadecanoyl-CoA + CoA in the cytosol. Acetyl-CoA C-acyltransferase (tetradecanoyl-CoA) (r) (EC 2.3.1.9), encoded by NP_456930.1 or NP_457770.1.
- 3-Oxohexadecanoyl-CoA + H+ + NADH <=> (S)-3-Hydroxyhexadecanoyl-CoA + NAD+ in the cytosol. 3-hydroxyacyl-CoA dehydrogenase (3-oxohexadecanoyl-CoA) (EC 1.1.1.35), encoded by NP_456929.1 or NP_457769.1.
- (S)-3-Hydroxyhexadecanoyl-CoA + NAD+ => 3-Oxohexadecanoyl-CoA + H+ + NADH in the cytosol. 3-hydroxyacyl-CoA dehydrogenase (3-oxohexadecanoyl-CoA) (EC 1.1.1.35), encoded by NP_456485.1 or NP_456929.1 or NP_457769.1.
- 3-Oxooctadecanoyl-CoA + CoA <=> Acetyl-CoA + Palmitoyl-CoA (n-C16:0CoA) in the cytosol. Acetyl-CoA acyltransferase (hexadecanoyl-CoA), (r), encoded by NP_456930.1 or NP_457770.1.
- Acetyl-CoA + ATP + Bicarbonate => ADP + H+ + Malonyl-CoA + Phosphate in the cytosol. Acetyl-CoA carboxylase (EC 6.4.1.2), encoded by NP_454839.1 and NP_456908.1 and NP_457755.1 and NP_457756.1.
- Acyl carrier protein + Malonyl-CoA <=> CoA + Malonyl-[acyl-carrier protein] in the cytosol. Malonyl-CoA-ACP transacylase (EC 2.3.1.86), encoded by NP_455687.1 or (NP_455687.1 and NP_455689.1).
- Acetoacetyl-ACP + 14 H+ + 4 Malonyl-[acyl-carrier protein] + 10 NADPH => 4 Acyl carrier protein + 4 CO2 + Dodecanoyl-ACP (n-C12:0ACP) + 5 H2O + 10 NADP+ in the cytosol. Fatty acid biosynthesis (n-C12:0), encoded by (NP_454834.1 and NP_455688.1 and NP_455690.1 and NP_455797.1) or (NP_454834.1 and NP_455688.1 and NP_455797.1 and NP_456920.1) or (NP_455565.1 and NP_455688.1 and NP_455690.1 and NP_455797.1) or (NP_455565.1 and NP_455688.1 and NP_455797.1 and NP_456920.1).
- Acyl carrier protein + Acetyl-CoA <=> Acetyl-ACP + CoA in the cytosol. Acetyl-CoA ACP transacylase (EC 2.3.1.86), encoded by NP_455686.1 or (NP_455686.1 and NP_455689.1).
- Acetyl-ACP + H+ + Malonyl-[acyl-carrier protein] => Acyl carrier protein + Acetoacetyl-ACP + CO2 in the cytosol. Beta-ketoacyl-ACP synthase (EC 2.3.1.86), encoded by NP_455690.1 or NP_456920.1.
- Acetoacetyl-ACP + 17 H+ + 5 Malonyl-[acyl-carrier protein] + 12 NADPH => 5 Acyl carrier protein + 5 CO2 + 6 H2O + Myristoyl-ACP (n-C14:0ACP) + 12 NADP+ in the cytosol. Fatty acid biosynthesis (n-C14:0), encoded by (NP_454834.1 and NP_455688.1 and NP_455690.1 and NP_455797.1) or (NP_454834.1 and NP_455688.1 and NP_455797.1 and NP_456920.1) or (NP_455565.1 and NP_455688.1 and NP_455690.1 and NP_455797.1) or (NP_455565.1 and NP_455688.1 and NP_455797.1 and NP_456920.1).
- Glycerol 3-phosphate + 0.14 Cis-hexadec-9-enoyl-[acyl-carrier protein] (n-C16:1) + 0.04 Myristoyl-ACP (n-C14:0ACP) + Cis-octadec-11-enoyl-[acyl-carrier protein] (n-C18:1) + 0.72 Palmitoyl-ACP (n-C16:0ACP) + 0.1 Cis-tetradec-7-enoyl-[acyl-carrier protein] (n-C14:1) => 2 Acyl carrier protein + 0.02 Phosphatidate (E.coli) in the cytosol. Phosphatidic acid synthase (Ecoli), encoded by NP_457566.1 and NP_458533.1.
- CTP + H+ + 0.02 Phosphatidate (E.coli) <=> Diphosphate + 0.02 CDPdiacylglycerol (E coli) in the cytosol. CDP-Diacylglycerol synthetase (Ecoli), encoded by NP_454829.1.
- H2O + 0.02 CDPdiacylglycerol (E coli) => CMP + 2 H+ + 0.02 Phosphatidate (E.coli) in the cytosol. CDP-Diacylglycerol pyrophostatase (Ecoli), encoded by NP_457987.1.
- Glycerol 3-phosphate + 0.02 CDPdiacylglycerol (E coli) <=> CMP + H+ + 0.02 Phosphatidylglycerophosphate (Ecoli) in the cytosol. Phosphatidylglycerol synthase (Ecoli), encoded by NP_456508.1.
- H2O + 0.02 Phosphatidylglycerophosphate (Ecoli) => Phosphate + 0.02 Phosphatidylglycerol (Ecoli) in the cytosol. Phosphatidylglycerol phosphate phosphatase (Ecoli) (EC 3.1.3.27), encoded by NP_455014.1 or NP_455787.1.
- L-Serine + 0.02 CDPdiacylglycerol (E coli) <=> CMP + H+ + 0.02 Phosphatidylserine (Ecoli) in the cytosol. Phosphatidylserine syntase (Ecoli), encoded by NP_457127.1.
- H+ + 0.02 Phosphatidylserine (Ecoli) => CO2 + 0.02 Phosphatidylethanolamine (ecoli) in the cytosol. Phosphatidylserine decarboxylase (Ecoli) (EC 4.1.1.65), encoded by NP_458787.1.
- Acetoacetyl-ACP + 16 H+ + 5 Malonyl-[acyl-carrier protein] + 11 NADPH => 5 Acyl carrier protein + 5 CO2 + 6 H2O + 11 NADP+ + Cis-tetradec-7-enoyl-[acyl-carrier protein] (n-C14:1) in the cytosol. Fatty acid biosynthesis (n-C14:1), encoded by NP_454834.1 and NP_455565.1 and NP_455688.1 and NP_455797.1 and NP_456920.1.
- Acetoacetyl-ACP + 20 H+ + 6 Malonyl-[acyl-carrier protein] + 14 NADPH => 6 Acyl carrier protein + 6 CO2 + 7 H2O + 14 NADP+ + Palmitoyl-ACP (n-C16:0ACP) in the cytosol. Fatty acid biosynthesis (n-C16:0), encoded by (NP_454834.1 and NP_455688.1 and NP_455690.1 and NP_455797.1) or (NP_454834.1 and NP_455688.1 and NP_455797.1 and NP_456920.1) or (NP_455565.1 and NP_455688.1 and NP_455690.1 and NP_455797.1) or (NP_455565.1 and NP_455688.1 and NP_455797.1 and NP_456920.1).
- Acetoacetyl-ACP + 19 H+ + 6 Malonyl-[acyl-carrier protein] + 13 NADPH => 6 Acyl carrier protein + 6 CO2 + 7 H2O + Cis-hexadec-9-enoyl-[acyl-carrier protein] (n-C16:1) + 13 NADP+ in the cytosol. Fatty acid biosynthesis (n-C16:1), encoded by NP_454834.1 and NP_455565.1 and NP_455688.1 and NP_455797.1 and NP_456920.1.
- Acetoacetyl-ACP + 22 H+ + 7 Malonyl-[acyl-carrier protein] + 15 NADPH => 7 Acyl carrier protein + 7 CO2 + 8 H2O + 15 NADP+ + Cis-octadec-11-enoyl-[acyl-carrier protein] (n-C18:1) in the cytosol. Fatty acid biosynthesis (n-C18:1), encoded by NP_454834.1 and NP_455565.1 and NP_455688.1 and NP_455690.1 and NP_455797.1 and NP_456920.1.
- Dodecanoyl-ACP (n-C12:0ACP) + 2 H+ + Malonyl-[acyl-carrier protein] + NADPH => (R)-3-Hydroxytetradecanoyl-[acyl-carrier protein] + Acyl carrier protein + CO2 + NADP+ in the cytosol. 3-hydroxy-myristoyl-ACP synthesis, encoded by (NP_455688.1 and NP_455690.1) or (NP_455688.1 and NP_456920.1).
- Acetyl-CoA + H+ + Malonyl-[acyl-carrier protein] => Acetoacetyl-ACP + CO2 + CoA in the cytosol. Beta-ketoacyl-ACP synthase (2) (EC 2.3.1.180), encoded by NP_455686.1.
- H+ + Malonyl-[acyl-carrier protein] => Acetyl-ACP + CO2 in the cytosol. Malonyl-ACP decarboxylase (EC 4.1.1.87), encoded by NP_456920.1.
- 3-Oxododecanoyl-CoA + CoA => Acetyl-CoA + Decanoyl-CoA (n-C10:0CoA) in the cytosol. Acetyl-CoA C-acyltransferase (decanoyl-CoA) (r) (EC 2.3.1.9), encoded by NP_456930.1 or NP_457770.1.
- 3-Oxododecanoyl-CoA + H+ + NADH <=> (S)-3-Hydroxydodecanoyl-CoA + NAD+ in the cytosol. 3-hydroxyacyl-CoA dehydrogenase (3-oxododecanoyl-CoA) (EC 1.1.1.35), encoded by NP_456929.1 or NP_457769.1.
- (S)-3-Hydroxydodecanoyl-CoA + NAD+ => 3-Oxododecanoyl-CoA + H+ + NADH in the cytosol. 3-hydroxyacyl-CoA dehydrogenase (3-oxododecanoyl-CoA) (EC 1.1.1.35), encoded by NP_456485.1 or NP_456929.1 or NP_457769.1.
- 3-Oxooctadecanoyl-CoA + H+ + NADH <=> (S)-3-Hydroxyoctadecanoyl-CoA + NAD+ in the cytosol. 3-hydroxyacyl-CoA dehydrogenase (3-oxooctadecanoyl-CoA), peroxisomal (EC 1.1.1.35), encoded by NP_456929.1 or NP_457769.1.
- (S)-3-Hydroxyoctadecanoyl-CoA + NAD+ => 3-Oxooctadecanoyl-CoA + H+ + NADH in the cytosol. 3-hydroxyacyl-CoA dehydrogenase (3-oxooctadecanoyl-CoA) (EC 1.1.1.35), encoded by NP_456485.1 or NP_456929.1 or NP_457769.1.